One subsystem of AGORA2 Escherichia coli P0298942 1, a genome-scale metabolic model of Escherichia coli P0298942 1, version 2.01: 24 reactions and 19 genes.

1. 4-amino-4-deoxychorismate synthase, EC 2.6.1.85
   chorismate + L-glutamine => 4-amino-4-deoxychorismate + L-glutamate  (cytosol)
   Genes: 1116141.3.1055_22.peg or 1116141.3.3967_21.peg
   MetaNetX MNXR30623

2. 4-aminobenzoate synthase, EC 4.1.3.38
   4-amino-4-deoxychorismate => 4-Aminobenzoate + H+ + Pyruvate  (cytosol)
   Genes: 1116141.3.1749.peg
   MetaNetX MNXR467

3. dihydropteroate synthase, EC 2.5.1.15
   2-Amino-4-hydroxy-6-hydroxymethyl-7,8-dihydropteridine + 4-Aminobenzoate => Dihydropteroate + H2O  (cytosol)
   Genes: ECP02989421_RS19280
   MetaNetX MNXR1587

4. dihydrofolate synthase, EC 6.3.2.12
   ATP + Dihydropteroate + L-glutamate => ADP + 7,8-Dihydrofolate + H+ + phosphate  (cytosol)
   Genes: 1116141.3.2779_11_19.peg
   MetaNetX MNXR32670

5. dihydrofolate reductase, EC 1.5.1.3
   7,8-Dihydrofolate + NADP+ <=> Folate + NADPH  (cytosol)
   Genes: ECP02989421_RS04150 or ECP02989421_RS01020
   MetaNetX MNXR2269

6. Dihydrofolate Reductase, EC 1.5.1.3
   7,8-Dihydrofolate + H+ + NADPH <=> NADP+ + 5,6,7,8-Tetrahydrofolate  (cytosol)
   Genes: 1116141.3.209_12.peg
   Rhea 15012; KEGG R00939; MetaNetX MNXR97401

7. TetrahydrofolateL-glutamate gamma-ligase (ADP-forming), EC 6.3.2.17
   ATP + L-glutamate + 5,6,7,8-Tetrahydrofolate => ADP + H+ + phosphate + Tetrahydrofolyl-[Glu](2)  (cytosol)
   Genes: 1116141.3.2779_11_19.peg
   MetaNetX MNXR82872

8. dihydropteroate synthase, EC 2.5.1.15
   2-Amino-4-hydroxy-6-hydroxymethyl-7,8-dihydropteridine diphosphate + 4-Aminobenzoate => Dihydropteroate + Diphosphate  (cytosol)
   Genes: 1116141.3.3852.peg
   MetaNetX MNXR69004

9. Folylpolyglutamate Synthetase (10Fthf), EC 6.3.2.17
   10-Formyltetrahydrofolate + ATP + 4 L-glutamate => 10-formyltetrahydrofolate-[Glu](5) + ADP + 3 H2O + H+ + phosphate  (cytosol)
   Genes: ECP02989421_RS13970 and ECP02989421_RS13970
   MetaNetX MNXR81305

10. alkaline phosphatase (Dihydroneopterin), EC 3.1.3.1
   7,8-dihydroneopterin 3-triphosphate(4-) + 3 H2O => Dihydroneopterin + 2 H+ + 3 phosphate  (cytosol)
   Genes: ECP02989421_RS02890
   MetaNetX MNXR603

11. dihydroneopterin aldolase, EC 4.1.2.25
   Dihydroneopterin => 2-Amino-4-hydroxy-6-hydroxymethyl-7,8-dihydropteridine + glycolaldehyde  (cytosol)
   Genes: 1116141.3.3720_7.peg
   MetaNetX MNXR1567

12. 2-amino-4-hydroxy-6-hydroxymethyldihydropteridine diphosphokinase, EC 2.7.6.3
   2-Amino-4-hydroxy-6-hydroxymethyl-7,8-dihydropteridine + ATP => 2-Amino-4-hydroxy-6-hydroxymethyl-7,8-dihydropteridine diphosphate + AMP + H+  (cytosol)
   Genes: 1116141.3.308.peg
   MetaNetX MNXR55638

13. Meso-diaminopimelate D-dehydrogenase, EC 1.4.1.16
   meso-2,6-Diaminoheptanedioate + H2O + NADP+ <=> H+ + L-2-Amino-6-oxopimelate + NADPH + Ammonium  (cytosol)
   Genes: 1116141.3.3296.peg
   MetaNetX MNXR93769

14. Dihydroneopterin triphosphate pyrophosphatase, EC 3.6.1.-
   7,8-dihydroneopterin 3-triphosphate(4-) + H2O => Dihydroneopterin monophosphate + H+ + Diphosphate  (cytosol)
   MetaNetX MNXR1717

15. Dihydroneopterin monophosphate dephosphorylase, EC 3.6.1.-
   Dihydroneopterin monophosphate + H2O => Dihydroneopterin + phosphate  (cytosol)
   MetaNetX MNXR1716

16. 5-Formethyltetrahydrofolate Cyclo-Ligase, EC 6.3.3.2
   5-formyltetrahydrofolate(2-) + ATP => ADP + 5,10-Methenyltetrahydrofolate + phosphate  (cytosol)
   Genes: ECP02989421_RS16890
   Rhea 10491; KEGG R02301; MetaNetX MNXR99668

17. Methenyltetrahydrofolate Cyclohydrolase, EC 3.5.4.9
   H2O + 5,10-Methenyltetrahydrofolate <=> 10-Formyltetrahydrofolate + H+  (cytosol)
   Genes: ECP02989421_RS09845 and ECP02989421_RS09845
   Rhea 23703; KEGG R01655; MetaNetX MNXR101748

18. formyltetrahydrofolate deformylase, EC 3.5.1.10
   10-Formyltetrahydrofolate + H2O => Formate + H+ + 5,6,7,8-Tetrahydrofolate  (cytosol)
   Genes: ECP02989421_RS09395
   MetaNetX MNXR2317

19. Methylenetetrahydrofolate Dehydrogenase (NADP), EC 1.5.1.5
   5,10-Methylenetetrahydrofolate + NADP+ <=> 5,10-Methenyltetrahydrofolate + NADPH  (cytosol)
   Genes: ECP02989421_RS09845 and ECP02989421_RS09845
   Rhea 22815; KEGG R01220; MetaNetX MNXR101749

20. methylenetetrahydrofolate reductase NADPH2, EC 1.5.1.20
   5-Methyltetrahydrofolate + NADP+ <=> 2 H+ + 5,10-Methylenetetrahydrofolate + NADPH  (cytosol)
   Genes: ECP02989421_RS22700
   MetaNetX MNXR3645

21. GTP 7, 8-8, 9-Dihydrolase, EC 3.5.4.16
   GTP + H2O => Formamidopyrimidine nucleoside triphosphate  (cytosol)
   Genes: ECP02989421_RS13120
   MetaNetX MNXR2834

22. Formamidopyrimidine Nucleoside Triphosphate 7, 8-8, 9-Dihydrolase, EC 3.5.4.16
   Formamidopyrimidine nucleoside triphosphate + H2O => 2,5-Diaminopyrimidine nucleoside triphosphate + Formate + H+  (cytosol)
   Genes: ECP02989421_RS13120
   MetaNetX MNXR85297

23. GTP 7, 8-8, 9-Dihydrolase, EC 3.5.4.16
   2,5-Diaminopyrimidine nucleoside triphosphate => 2,5-Diamino-6-(5-triphosphoryl-3,4-trihydroxy-2-oxopentyl)- amino-4-oxopyrimidine  (cytosol)
   Genes: ECP02989421_RS13120
   MetaNetX MNXR74388

24. 2-Amino-4-Hydroxy-6- (Erythro-1, 2, 3-Trihydroxypropyl) Dihydropteridine Triphosphate 7, 8-8, 9-Dihydrolase, EC 3.5.4.16
   7,8-dihydroneopterin 3-triphosphate(4-) + H2O => 2,5-Diamino-6-(5-triphosphoryl-3,4-trihydroxy-2-oxopentyl)- amino-4-oxopyrimidine  (cytosol)
   Genes: ECP02989421_RS13120
   MetaNetX MNXR74304

Subsystem: Folate metabolism